One subsystem of KBase model GCF_000024365.1, a genome-scale metabolic model of Nakamurella multipartita DSM 44233: 7 reactions and 6 genes.
The model file names no subsystems; reactions are grouped by the subsystem or pathway that their identifiers have in BiGG, VMH, KEGG or MetaCyc, so a group may be only a fragment of its pathway.

- H2O + Inositol 1-phosphate → Phosphate + L-Inositol in the cytosol. 1D-myo-Inositol 1-phosphate phosphohydrolase (EC 3.1.3.25), encoded by NAMU_RS24645.
- Inositol 1-phosphate ⇌ D-glucose-6-phosphate in the cytosol. myo-Inositol-1-phosphate synthase, encoded by NAMU_RS26700.
- DKHP ⇌ Glycerone-phosphate + 3-Oxopropanoate in the cytosol. 2-Deoxy-5-keto-D-gluconic acid 6-phosphate Dihydroxyacetone phosphate-lyase (EC 4.1.2.29), encoded by NAMU_RS22475.
- H2O + Inositol 4-phosphate → Phosphate + L-Inositol in the cytosol. 1D-myo-Inositol 4-phosphate phosphohydrolase (EC 3.1.3.25), encoded by NAMU_RS24645.
- 2-Inosose → H2O + DKDI in the cytosol. 2,4,6/3,5-Pentahydroxycyclohexanone hydro-lyase (EC 4.2.1.44), encoded by NAMU_RS16570.
- H2O + DKDI → H+ + 5-Deoxy glucuronic acid in the cytosol. 3D-(3,5/4)-Trihydroxycyclohexane-1,2-dione acylhydrolase (decyclizing) (EC 3.7.1.-, 3.7.1.22), encoded by NAMU_RS22465.
- 5-Deoxy glucuronic acid ⇌ DKH in the cytosol. 5-Deoxy-glucuranate isomerase (EC 5.3.1.-), encoded by NAMU_RS22470.

Genes: NAMU_RS24645, NAMU_RS26700, NAMU_RS22475, NAMU_RS22470, NAMU_RS16570, NAMU_RS22465

Subsystem: Inositol phosphate metabolism